One subsystem of SRR9274610.asm1 (Gibbons-Lab/2021_microbiome_course_data), a genome-scale metabolic model of an organism or community that the file does not name: 3 reactions and 3 genes.
The model file names no subsystems; reactions are grouped by the subsystem or pathway that their identifiers have in BiGG, VMH, KEGG or MetaCyc, so a group may be only a fragment of its pathway.

reaction | equation | compartment | EC | gene rule | PMID
Myo Inositol 1 phosphate synthase | D-Glucose 6-phosphate -> 1D-myo-Inositol 1-phosphate | cytosol | 5.5.1.4 | k141_152_17 or k141_171_43 | -
1D-myo-inositol-3-phosphate lyase (isomerizing) | D-Glucose 6-phosphate <-> 1D-myo-Inositol 3-phosphate | cytosol | 5.5.1.4 | k141_152_17 | -
1D-myo-Inositol 3-phosphate phosphohydrolase | H2O + 1D-myo-Inositol 3-phosphate -> Myo-Inositol + Phosphate | cytosol | 3.1.3.25 | k141_44_34 | -

Genes: k141_152_17, k141_171_43, k141_44_34

Subsystem: Inositol phosphate metabolism